Alanine and Aspartate Metabolism in Lactobacillus crispatus ST1
Subsystem of EMBL GEMs Lactobacillus crispatus ST1, a genome-scale metabolic model of Lactobacillus crispatus ST1. It holds 5 reactions and 5 genes.
The model file names no subsystems; reactions are grouped by the subsystem or pathway that their identifiers have in BiGG, VMH, KEGG or MetaCyc, so a group may be only a fragment of its pathway.

- L-Alanine ⇌ D-Alanine in the cytosol. Alanine racemase (EC 5.1.1.1), encoded by alr.
- 2-Oxoglutarate + L-Alanine ⇌ L-Glutamate + Pyruvate in the cytosol. L-alanine transaminase (EC 2.6.1.2), encoded by WP_005727617.1.
- L-Asparagine + H2O → L-Aspartate + Ammonium in the cytosol. L-asparaginase (EC 3.5.1.38), encoded by WP_005718263.1.
- L-Aspartate + ATP + L-Glutamine + H2O → AMP + L-Asparagine + L-Glutamate + H+ + Diphosphate in the cytosol. Asparagine synthase (glutamine-hydrolysing) (EC 6.3.5.4), encoded by WP_013085703.1.
- L-Aspartate + ATP + Ammonium → AMP + L-Asparagine + H+ + Diphosphate in the cytosol. Asparagine synthetase (EC 6.3.1.1), encoded by WP_013087028.1.